One subsystem of KBase model GCF_001013905.1, a genome-scale metabolic model of Streptomyces leeuwenhoekii: 27 reactions and 28 genes.
The model file names no subsystems; reactions are grouped by the subsystem or pathway that their identifiers have in BiGG, VMH, KEGG or MetaCyc, so a group may be only a fragment of its pathway.

- H2O + L-Arginine → NH3 + Citrulline in the cytosol. L-Arginine iminohydrolase (EC 3.5.3.6), encoded by ABM27_RS09840.
- O2 + D-Proline → H2O2 + H+ + 1-Pyrroline-2-carboxylate in the cytosol. D-Proline:oxygen oxidoreductase (deaminating) (EC 1.4.3.3), encoded by ABM27_RS17745 and ABM27_RS06580.
- 2-Oxoglutarate + N-Acetylornithine ⇌ L-Glutamate + 2-Acetamido-5-oxopentanoate in the cytosol. N2-Acetyl-L-ornithine:2-oxoglutarate aminotransferase (EC 2.6.1.11), encoded by ABM27_RS28855 and ABM27_RS32540.
- ATP + L-Glutamate ⇌ ADP + L-Glutamyl 5-phosphate in the cytosol. ATP:L-glutamate 5-phosphotransferase (EC 2.7.2.11), encoded by ABM27_RS24425.
- NADPH + H+ + L-Glutamyl 5-phosphate → NADP + Phosphate + L-Glutamate5-semialdehyde in the cytosol. L-glutamate-5-semialdehyde:NADP+ 5-oxidoreductase (phosphorylating) (EC 1.2.1.41), encoded by ABM27_RS24435.
- L-Glutamate5-semialdehyde → H2O + H+ + 1-Pyrroline-5-carboxylate in the cytosol. L-glutamate 5-semialdehyde dehydratase (spontaneous), no gene assigned.
- FAD + L-Proline ⇌ FADH2 + 1-Pyrroline-5-carboxylate in the cytosol. Proline dehydrogenase (EC 1.5.99.8), encoded by ABM27_RS11840.
- NADP + L-Proline ⇌ NADPH + 2 H+ + 1-Pyrroline-5-carboxylate in the cytosol. L-Proline:NADP+ 5-oxidoreductase (EC 1.5.1.2), encoded by ABM27_RS17040.
- NAD + L-Proline ⇌ NADH + 2 H+ + 1-Pyrroline-5-carboxylate in the cytosol. L-Proline:NAD+ 5-oxidoreductase (EC 1.5.1.2), encoded by ABM27_RS17040.
- 2-Oxoglutarate + Ornithine ⇌ L-Glutamate + L-Glutamate5-semialdehyde in the cytosol. L-Ornithine:2-oxo-acid aminotransferase (EC 2.6.1.13), encoded by ABM27_RS30560.
- Acetyl-CoA + L-Glutamate → CoA + H+ + N-Acetyl-L-glutamate in the cytosol. Acetyl-CoA:L-glutamate N-acetyltransferase (EC 2.3.1.1), encoded by ABM27_RS28845.
- L-Glutamate + N-Acetylornithine ⇌ Ornithine + N-Acetyl-L-glutamate in the cytosol. N2-Acetyl-L-ornithine:L-glutamate N-acetyltransferase (EC 2.3.1.35), encoded by ABM27_RS28845.
- Ornithine → NH3 + L-Proline in the cytosol. L-ornithine ammonia-lyase (cyclizing; L-proline-forming) (EC 4.3.1.12), encoded by ABM27_RS31725.
- Ornithine + Carbamoylphosphate → Phosphate + H+ + Citrulline in the cytosol. Carbamoyl-phosphate:L-ornithine carbamoyltransferase (EC 2.1.3.3), encoded by ABM27_RS09835.
- ATP + N-Acetyl-L-glutamate ⇌ ADP + n-acetylglutamyl-phosphate in the cytosol. ATP:N-acetyl-L-glutamate 5-phosphotransferase (EC 2.7.2.8), encoded by ABM27_RS28850.
- NADPH + H+ + n-acetylglutamyl-phosphate → NADP + Phosphate + 2-Acetamido-5-oxopentanoate in the cytosol. N-acetyl-L-glutamate-5-semialdehyde:NADP+ 5-oxidoreductase (phosphrylating) (EC 1.2.1.38), encoded by ABM27_RS28840.
- H2O + NAD + L-Glutamate5-semialdehyde → NADH + L-Glutamate + 2 H+ in the cytosol. L-Glutamate 5-semialdehyde:NAD+ oxidoreductase (EC 1.2.1.88, 1.5.1.12), encoded by ABM27_RS11835.
- H2O + 4-Guanidinobutanamide → NH3 + 4-Guanidinobutanoate in the cytosol. 4-Guanidinobutanamide amidohydrolase (EC 3.5.1.4), encoded by ABM27_RS18720.
- L-Arginine + H+ → CO2 + Agmatine in the cytosol. L-arginine carboxy-lyase (agmatine-forming) (EC 4.1.1.19), encoded by ABM27_RS33655.
- H2O + Agmatine → Urea + Putrescine in the cytosol. Agmatine amidinohydrolase (EC 3.5.3.11), encoded by ABM27_RS34405.
- H2O + Agmatine → NH3 + N-Carbamoylputrescine in the cytosol. Agmatine iminohydrolase (EC 3.5.3.12), encoded by ABM27_RS11800.
- H2O + L-Arginine → Ornithine + Urea in the cytosol. L-Arginine amidinohydrolase (EC 3.5.3.1), encoded by ABM27_RS32825.
- O2 + cis-4-Hydroxy-D-proline → H2O2 + H+ + 1-Pyrroline-4-hydroxy-2-carboxylate in the cytosol. cis-4-Hydroxy-D-proline:oxygen oxidoreductase (deaminating) (EC 1.4.3.3), encoded by ABM27_RS17745 and ABM27_RS06580.
- FAD + trans-4-Hydroxy-L-proline ⇌ FADH2 + 3-Hydroxy-L-1-pyrroline-5-carboxylate in the cytosol. trans-4-Hydroxy-L-proline:(acceptor) oxidoreductase (EC 1.5.-.-), encoded by ABM27_RS11840.
- H2O + NADP + 4-Aminobutanal → NADPH + 2 H+ + GABA in the cytosol. 4-Aminobutyraldehyde:NAD+ oxidoreductase (EC 1.2.1.3), encoded by ABM27_RS15010 and ABM27_RS33475 and ABM27_RS15005.
- H2O + NAD + 4-Aminobutanal → NADH + 2 H+ + GABA in the cytosol. 4-aminobutanal:NAD+ 1-oxidoreductase (EC 1.2.1.-, 1.2.1.19, 1.2.1.3), encoded by (ABM27_RS15010 and ABM27_RS33475 and ABM27_RS15005) or (ABM27_RS11255 and ABM27_RS11195).
- H2O + 3 H+ + Allophanate → 2 CO2 + 2 NH3 in the cytosol. Urea-1-carboxylate amidohydrolase (EC 3.5.1.54), encoded by ABM27_RS29620 and ABM27_RS29615.

Subsystem: Arginine and proline metabolism